Organism: Bos taurus
Category: Metabolic

Summary
A triglyceride (TG, triacylglycerol, TAG, or triacylglyceride) is an ester derived from glycerol and three fatty acids. Triglycerides are the main constituents of body fat in humans and other animals, as well as vegetable fat. They are also present in the blood to enable the bidirectional transference of adipose fat and blood glucose from the liver, and are a major component of human skin oils (Wikipedia). De novo biosynthesis of triglycerides is also known as the phosphatidic acid pathway, and it is mainly associated with the liver and adipose tissue. All membrane-localized enzymes are coloured dark green in the image. First, dihydroxyacetone phosphate (or glycerone phosphate) from glycolysis is used by the cytosolic enzyme glycerol-3-phosphate dehydrogenase [NAD(+)] to synthesize sn-glycerol 3-phosphate. Second, the mitochondrial outer membrane enzyme glycerol-3-phosphate acyltransferase esterifies an acyl-group to the sn-1 position of sn-glycerol 3-phosphate to form 1-acyl-sn-glycerol 3-phosphate (lysophosphatidic acid or LPA). The next three steps are localized to the endoplasmic reticulum membrane. The enzyme 1-acyl-sn-glycerol-3-phosphate acyltransferase converts LPA into phosphatidic acid (1,2-diacyl-sn-glycerol 3-phosphate) by esterifying an acyl-group to the sn-2 position of the glycerol backbone. Next, magnesium-dependent phosphatidate phosphatase catalyzes the conversion of phosphatidic acid into diacylglycerol. Last, the enzyme diacylglycerol O-acyltransferase synthesizes triacylglycerol from diacylglycerol and a fatty acyl-CoA.

Proteins
Glycerol-3-phosphate dehydrogenase [NAD(+)], cytoplasmic (GPD1, Q5EA88); Dihydroxyacetone phosphate acyltransferase (GNPAT, A4IF87); Lipin 1 (LPIN1, E1BPE8); Diacylglycerol O-acyltransferase 1 (DGAT1, Q8MK44); 1-acyl-sn-glycerol-3-phosphate acyltransferase alpha (AGPAT1, Q95JH2)

Metabolites
Coenzyme A; DG(18:0/18:4(6Z,9Z,12Z,15Z)/0:0); Dihydroxyacetone phosphate; Docosanoyl-CoA; Glycerol 3-phosphate; Hydrogen Ion; LPA(18:0/0:0); NAD; NADH; PA(18:0/18:4(6Z,9Z,12Z,15Z)); Phosphate; Stearidonoyl-CoA; Stearoyl-CoA; TG(18:0/18:4(6Z,9Z,12Z,15Z)/22:0); Water

Reactions and transport
1. NADH + Dihydroxyacetone phosphate + Hydrogen Ion => NAD + Glycerol 3-phosphate; catalysed by Glycerol-3-phosphate dehydrogenase [NAD(+)], cytoplasmic (GPD1)
2. Stearoyl-CoA + Glycerol 3-phosphate => Coenzyme A + LPA(18:0/0:0); catalysed by Dihydroxyacetone phosphate acyltransferase (GNPAT)
3. Transport: LPA(18:0/0:0) [Mitochondrial Outer Membrane] => LPA(18:0/0:0) [Endoplasmic Reticulum Membrane]
4. LPA(18:0/0:0) + Stearidonoyl-CoA => Coenzyme A + PA(18:0/18:4(6Z,9Z,12Z,15Z)); catalysed by 1-acyl-sn-glycerol-3-phosphate acyltransferase alpha (AGPAT1)
5. Water + PA(18:0/18:4(6Z,9Z,12Z,15Z)) => DG(18:0/18:4(6Z,9Z,12Z,15Z)/0:0) + Phosphate; catalysed by Lipin 1 (LPIN1)
6. Docosanoyl-CoA + DG(18:0/18:4(6Z,9Z,12Z,15Z)/0:0) => Coenzyme A + TG(18:0/18:4(6Z,9Z,12Z,15Z)/22:0); catalysed by Diacylglycerol O-acyltransferase 1 (DGAT1)

Linked pathways
Glycolysis via Dihydroxyacetone phosphate

Pathway: De Novo Triacylglycerol Biosynthesis TG(18:0/18:4(6Z,9Z,12Z,15Z)/22:0) (SMP0074686, PW075702)